One subsystem of Genome-scale model of Yarrowia lipolytica W29 (yhong075-sketch/iyali26_gem), a genome-scale metabolic model of Yarrowia lipolytica: 5 reactions and 3 genes.

- H2O + acetyl-CoA + acetoacetyl-CoA -> CoA + 3-hydroxy-3-methylglutaryl-CoA in the cytoplasm. hydroxymethylglutaryl CoA synthase (EC 2.3.3.10), encoded by YALI1_F38116g.
- NAD + (R)-3-Hydroxybutanoate <-> NADH + acetoacetate in the cytoplasm. (R)-3-Hydroxybutanoate:NAD+ oxidoreductase (EC 1.1.1.30), no gene assigned.
- H2O + acetyl-CoA + acetoacetyl-CoA -> CoA + 3-hydroxy-3-methylglutaryl-CoA in the mitochondria. hydroxymethylglutaryl CoA synthase (EC 2.3.3.10), encoded by YALI1_F38116g.
- 3-hydroxy-3-methylglutaryl-CoA -> acetyl-CoA + acetoacetate + H+_p+1 in the mitochondria. hydroxymethylglutaryl-CoA lyase (EC 4.1.3.4), encoded by YALI1_B29483g.
- succinyl-CoA + acetoacetate + H+_p+1 <-> acetoacetyl-CoA + succinate in the mitochondria. succinyl-CoA:acetoacetate CoA-transferase (EC 2.8.3.5), encoded by YALI1_F34029g.

Genes: YALI1_F38116g, YALI1_F34029g, YALI1_B29483g

Subsystem: Synthesis and degradation of ketone bodies